One subsystem of Cecum.out.p_ctg.gfa.seq.fa.len.circular.fa.009 (ParkinsonLab/ChickenGIT_modeling), a genome-scale metabolic model of an organism or community that the file does not name: 3 reactions and 3 genes.

- ATP + L-Aspartate <=> ADP + 4-Phospho-L-aspartate in the cytosol. ATP:L-aspartate 4-phosphotransferase (EC 2.7.2.4), encoded by Cecum_out_p_ctg_gfa_seq_fa_len_circular__8661_9836. KEGG R00480; MetaNetX MNXR96085.
- Phosphate + NADP + L-Aspartate4-semialdehyde <=> H+ + NADPH + 4-Phospho-L-aspartate in the cytosol. L-Aspartate-4-semialdehyde:NADP+ oxidoreductase (phosphorylating) (EC 1.2.1.11), encoded by Cecum_out_p_ctg_gfa_seq_fa_len_circular__1250205_1249186. KEGG R02291; MetaNetX MNXR96039.
- Pyruvate + L-Aspartate4-semialdehyde => H2O + H+ + (2S,4S)-4-Hydroxy-2,3,4,5-tetrahydrodipicolinate in the cytosol. L-Aspartate-4-semialdehyde hydro-lyase (adding pyruvate and cyclizing) (EC 4.3.3.7, 4.2.1.52), encoded by Cecum_out_p_ctg_gfa_seq_fa_len_circular__1242430_1241576.

Subsystem: dipicolinate biosynthesis